One subsystem of AGORA2 Clostridium glycolicum ATCC 14880, a genome-scale metabolic model of Clostridium glycolicum ATCC 14880, version 2.01: 16 reactions and 29 genes.

1. aldehyde dehydrogenase (aminoacetaldehyde, nad[c]), EC 1.2.1.3
   Aminoacetaldehyde + H2O + NAD+ <-> Glycine + 2 H+ + NADH  (cytosol)
   Genes: g.207085.CDS.11

2. acetate kinase, EC 2.7.2.1
   Acetate + ATP <-> Acetyl phosphate + ADP  (cytosol)
   Genes: g.207085.CDS.2097

3. phosphotransacetylase, EC 2.3.1.8
   Acetyl-CoA + phosphate <-> Acetyl phosphate + CoA  (cytosol)

4. alcohol dehydrogenase (glycerol), EC 1.1.1.1
   D-Glyceraldehyde + H+ + NADH <-> Glycerol + NAD+  (cytosol)
   Genes: g.207085.CDS.2611 or g.207085.CDS.1430 or g.207085.CDS.3108 or g.207085.CDS.2110

5. alcohol dehydrogenase (butanol), EC 1.1.1.-
   butanol + NAD+ <-> Butanal + H+ + NADH  (cytosol)
   Genes: g.207085.CDS.90 and unknown gene

6. S lactate acetaldehyde lyase formate forming
   L-lactate -> Acetaldehyde + Formate  (cytosol)
   Genes: g.207085.CDS.894 or g.207085.CDS.611

7. acetaldehyde dehydrogenase (acetylating), EC 1.2.1.10
   Acetaldehyde + CoA + NAD+ <-> Acetyl-CoA + H+ + NADH  (cytosol)
   Genes: g.207085.CDS.2110 or g.207085.CDS.2611

8. Acetyl-CoA:carbon-dioxide ligase (ADP-forming), EC 6.4.1.2
   Acetyl-CoA + Carboxybiotin-carboxyl-carrier protein -> Holocarboxylase (biotin covalent bound to Lys residue of apoC) + Malonyl-CoA  (cytosol)
   Genes: (g.207085.CDS.2078 or g.207085.CDS.2658) and (g.207085.CDS.2499 or g.207085.CDS.2658)

9. Pyruvate-flavodoxin oxidoreductase (EC 1.2.7.-), EC 1.2.7.1
   Acetyl-CoA + CO2 + Reduced ferredoxin <-> CoA + Oxidized ferredoxin + H+ + Pyruvate  (cytosol)
   Genes: g.207085.CDS.545

10. pyruvate formate lyase, EC 2.3.1.54
   CoA + Pyruvate -> Acetyl-CoA + Formate  (cytosol)
   Genes: (g.207085.CDS.714 or g.207085.CDS.3796 or g.207085.CDS.1857 or g.207085.CDS.2818 or g.207085.CDS.3371 or g.207085.CDS.2255) or (g.207085.CDS.3517 or g.207085.CDS.971 or g.207085.CDS.2057 or g.207085.CDS.2639 or g.207085.CDS.3133)

11. L-Lactate dehydrogenase, irreversible
   2 Ferricytochrome c + L-lactate -> 2 Ferrocytochrome C + 2 H+ + Pyruvate  (cytosol)
   Genes: g.207085.CDS.1283 or g.207085.CDS.1979

12. L-Lactate dehydrogenase (ubiquinone), EC 1.1.2.3
   L-lactate + Ubiquinone-8 -> Pyruvate + Ubiquinol-8  (cytosol)
   Genes: g.207085.CDS.1283 or g.207085.CDS.1979

13. L-Lactate dehydrogenase (menaquinone), EC 1.1.2.3
   L-lactate + Menaquinone 8 -> Menaquinol 8 + Pyruvate  (cytosol)
   Genes: g.207085.CDS.1283 or g.207085.CDS.1979

14. Methylglyoxal Synthase, EC 4.2.3.3
   Dihydroxyacetone phosphate -> methylglyoxal + phosphate  (cytosol)
   Genes: g.207085.CDS.2292

15. Lactoylglutathione Lyase, EC 4.4.1.5
   Reduced glutathione + methylglyoxal -> (R)-S-lactoylglutathionate(1-)  (cytosol)
   Genes: g.207085.CDS.2728

16. Hydroxyacylglutathione Hydrolase, EC 3.1.2.6
   H2O + (R)-S-lactoylglutathionate(1-) -> Reduced glutathione + H+ + D-lactate  (cytosol)
   Genes: g.207085.CDS.3875

Genes: g.207085.CDS.11, g.207085.CDS.2110, g.207085.CDS.2611, g.207085.CDS.2078, g.207085.CDS.2658, g.207085.CDS.2499, g.207085.CDS.2097, g.207085.CDS.1430, g.207085.CDS.3108, g.207085.CDS.90, g.207085.CDS.3875, g.207085.CDS.894, g.207085.CDS.611, g.207085.CDS.2728, g.207085.CDS.1283, g.207085.CDS.1979, g.207085.CDS.2292, g.207085.CDS.714, g.207085.CDS.3796, g.207085.CDS.1857, g.207085.CDS.2818, g.207085.CDS.3371, g.207085.CDS.2255, g.207085.CDS.3517, g.207085.CDS.971, g.207085.CDS.2057, g.207085.CDS.2639, g.207085.CDS.3133, g.207085.CDS.545

Subsystem: Pyruvate metabolism